Methylglyoxal Metabolism in an organism or community that the file does not name
Subsystem of 761_or_mb1_mdr_rdr_dp_mb2_lib_bz_fix (JorgeAEP/JorgeEspejel_MasterThesis), a genome-scale metabolic model of an organism or community that the file does not name. It holds 6 reactions and 12 genes.
The model file names no subsystems; reactions are grouped by the subsystem or pathway that their identifiers have in BiGG, VMH, KEGG or MetaCyc, so a group may be only a fragment of its pathway.

1. Aminoacetone:oxygen oxidoreductase(deaminating)(flavin-containing), EC 1.4.3.21, 1.4.3.4, 1.4.3.6
   Aminoacetone + H2O + O2 -> Hydrogen peroxide + Methylglyoxal + Ammonium  (cytosol)

2. Aldose reductase (methylglyoxal), EC 1.1.1.-
   H+ + Methylglyoxal + NADPH -> Acetol cytosol + NADP+  (cytosol)
   Genes: CMKDEE_00616 or CMKDEE_01577 or CMKDEE_02544 or CMKDEE_03658 or CMKDEE_04046 or CMKDEE_04479

3. Glyoxalase III, EC 4.2.1.130
   H2O + Methylglyoxal -> H+ + D-Lactate  (cytosol)
   Genes: CMKDEE_04516

4. Lactoylglutathione lyase, EC 4.4.1.5
   Reduced glutathione + Methylglyoxal -> (R)-S-Lactoylglutathione  (cytosol)
   Genes: CMKDEE_00361 or CMKDEE_04446

5. Hydroxyacylglutathione hydrolase, EC 3.1.2.6
   H2O + (R)-S-Lactoylglutathione -> Reduced glutathione + H+ + D-Lactate  (cytosol)
   Genes: CMKDEE_01703 or CMKDEE_02823

6. Methylglyoxal synthase, EC 4.2.3.3
   Dihydroxyacetone phosphate -> Methylglyoxal + Phosphate  (cytosol)
   Genes: CMKDEE_01509 (can also be spontaneous)

Genes: CMKDEE_00616, CMKDEE_01577, CMKDEE_02544, CMKDEE_03658, CMKDEE_04046, CMKDEE_04479, CMKDEE_01703, CMKDEE_02823, CMKDEE_04516, CMKDEE_00361, CMKDEE_04446, CMKDEE_01509